Transport [c, n] in an organism or community that the file does not name
Subsystem of tarmodel3 (hongzhonglu/AlphaGEM), a genome-scale metabolic model of an organism or community that the file does not name. It holds 48 reactions.

reaction | equation | compartment | EC | gene rule | PMID
r_1560: 1D-myo-inositol 1,3,4,5,6-pentakisphosphate diffusion | myo-inositol 1,3,4,5,6-pentakisphosphate [cytosol] <-> myo-inositol 1,3,4,5,6-pentakisphosphate [nucleus] | several | - | - | -
r_1587: 2-oxoglutarate transport | 2-oxoglutarate [cytosol] <-> 2-oxoglutarate [nucleus] | several | - | - | -
r_1635: acetate transport | acetate [cytosol] <-> acetate [nucleus] | several | - | - | -
r_1637: acetyl-CoA transport | acetyl-CoA [cytosol] <-> acetyl-CoA [nucleus] | several | - | - | -
r_1644: ADP transport | ADP [cytosol] <-> ADP [nucleus] | several | - | - | -
r_1656: AMP transport | AMP [nucleus] <-> AMP [cytosol] | several | - | - | -
r_1660: ATP diffusion | ATP [cytosol] <-> ATP [nucleus] | several | - | - | -
r_1669: bicarbonate transport | bicarbonate [cytosol] <-> bicarbonate [nucleus] | several | - | - | -
r_1675: CDP transport | CDP [cytosol] <-> CDP [nucleus] | several | - | - | -
r_1694: CO2 transport | CO2 [nucleus] <-> CO2 [cytosol] | several | - | - | -
r_1699: coenzyme A transport | CoA [cytosol] <-> CoA [nucleus] | several | - | - | -
r_1720: dADP transport | dADP [cytosol] <-> dADP [nucleus] | several | - | - | -
r_1721: dCDP transport | dCDP [cytosol] <-> dCDP [nucleus] | several | - | - | -
r_1726: deamino-NAD+ diffusion | deamido-NAD(+) [cytosol] <-> deamido-NAD(+) [nucleus] | several | - | - | -
r_1737: dGDP transport | dGDP [cytosol] <-> dGDP [nucleus] | several | - | - | -
r_1751: dUDP diffusion | dUDP [cytosol] <-> dUDP [nucleus] | several | - | - | -
r_1752: dUMP transport | dUMP [cytosol] <-> dUMP [nucleus] | several | - | - | -
r_1802: GDP transport | GDP [cytosol] <-> GDP [nucleus] | several | - | - | -
r_1829: H+ diffusion | H+ [cytosol] <-> H+ [nucleus] | several | - | - | -
r_1839: hydrogen peroxide transport | hydrogen peroxide [cytosol] <-> hydrogen peroxide [nucleus] | several | - | - | -
r_1849: inositol hexakisphosphate transport | myo-inositol hexakisphosphate [cytosol] <-> myo-inositol hexakisphosphate [nucleus] | several | - | - | -
r_1890: L-glutamate transport | L-glutamate [cytosol] <-> L-glutamate [nucleus] | several | - | - | -
r_1892: L-glutamine transport | L-glutamine [cytosol] <-> L-glutamine [nucleus] | several | - | - | -
r_1966: nicotinamide diffusion | nicotinamide [cytosol] <-> nicotinamide [nucleus] | several | - | - | -
r_1970: NMN transport | NMN [cytosol] <-> NMN [nucleus] | several | - | - | -
r_2089: UMP transport | UMP [cytosol] <-> UMP [nucleus] | several | - | - | -
r_2097: water diffusion | H2O [cytosol] <-> H2O [nucleus] | several | - | - | -
r_3632: 1-phosphatidyl-1D-myo-inositol 4,5-bisphosphate (1-16:0, 2-16:1) transport, nucleus-cytoplasm | 1-phosphatidyl-1D-myo-inositol 4,5-bisphosphate (1-16:0, 2-16:1) [nucleus] <-> 1-phosphatidyl-1D-myo-inositol 4,5-bisphosphate (1-16:0, 2-16:1) [cytosol] | several | - | - | -
r_3633: 1-phosphatidyl-1D-myo-inositol 4,5-bisphosphate (1-16:1, 2-16:1) transport, nucleus-cytoplasm | 1-phosphatidyl-1D-myo-inositol 4,5-bisphosphate (1-16:1, 2-16:1) [nucleus] <-> 1-phosphatidyl-1D-myo-inositol 4,5-bisphosphate (1-16:1, 2-16:1) [cytosol] | several | - | - | -
r_3634: 1-phosphatidyl-1D-myo-inositol 4,5-bisphosphate (1-18:0, 2-16:1) transport, nucleus-cytoplasm | 1-phosphatidyl-1D-myo-inositol 4,5-bisphosphate (1-18:0, 2-16:1) [nucleus] <-> 1-phosphatidyl-1D-myo-inositol 4,5-bisphosphate (1-18:0, 2-16:1) [cytosol] | several | - | - | -
r_3635: 1-phosphatidyl-1D-myo-inositol 4,5-bisphosphate (1-18:1, 2-16:1) transport, nucleus-cytoplasm | 1-phosphatidyl-1D-myo-inositol 4,5-bisphosphate (1-18:1, 2-16:1) [nucleus] <-> 1-phosphatidyl-1D-myo-inositol 4,5-bisphosphate (1-18:1, 2-16:1) [cytosol] | several | - | - | -
r_3636: 1-phosphatidyl-1D-myo-inositol 4,5-bisphosphate (1-16:0, 2-18:1) transport, nucleus-cytoplasm | 1-phosphatidyl-1D-myo-inositol 4,5-bisphosphate (1-16:0, 2-18:1) [nucleus] <-> 1-phosphatidyl-1D-myo-inositol 4,5-bisphosphate (1-16:0, 2-18:1) [cytosol] | several | - | - | -
r_3637: 1-phosphatidyl-1D-myo-inositol 4,5-bisphosphate (1-16:1, 2-18:1) transport, nucleus-cytoplasm | 1-phosphatidyl-1D-myo-inositol 4,5-bisphosphate (1-16:1, 2-18:1) [nucleus] <-> 1-phosphatidyl-1D-myo-inositol 4,5-bisphosphate (1-16:1, 2-18:1) [cytosol] | several | - | - | -
r_3638: 1-phosphatidyl-1D-myo-inositol 4,5-bisphosphate (1-18:0, 2-18:1) transport, nucleus-cytoplasm | 1-phosphatidyl-1D-myo-inositol 4,5-bisphosphate (1-18:0, 2-18:1) [nucleus] <-> 1-phosphatidyl-1D-myo-inositol 4,5-bisphosphate (1-18:0, 2-18:1) [cytosol] | several | - | - | -
r_3639: 1-phosphatidyl-1D-myo-inositol 4,5-bisphosphate (1-18:1, 2-18:1) transport, nucleus-cytoplasm | 1-phosphatidyl-1D-myo-inositol 4,5-bisphosphate (1-18:1, 2-18:1) [nucleus] <-> 1-phosphatidyl-1D-myo-inositol 4,5-bisphosphate (1-18:1, 2-18:1) [cytosol] | several | - | - | -
r_3640: diglyceride (1-16:0, 2-16:1) transport, nucleus-cytoplasm | diglyceride (1-16:0, 2-16:1) [nucleus] <-> diglyceride (1-16:0, 2-16:1) [cytosol] | several | - | - | -
r_3641: diglyceride (1-16:1, 2-16:1) transport, nucleus-cytoplasm | diglyceride (1-16:1, 2-16:1) [nucleus] <-> diglyceride (1-16:1, 2-16:1) [cytosol] | several | - | - | -
r_3642: diglyceride (1-18:0, 2-16:1) transport, nucleus-cytoplasm | diglyceride (1-18:0, 2-16:1) [nucleus] <-> diglyceride (1-18:0, 2-16:1) [cytosol] | several | - | - | -
r_3643: diglyceride (1-18:1, 2-16:1) transport, nucleus-cytoplasm | diglyceride (1-18:1, 2-16:1) [nucleus] <-> diglyceride (1-18:1, 2-16:1) [cytosol] | several | - | - | -
r_3644: diglyceride (1-16:0, 2-18:1) transport, nucleus-cytoplasm | diglyceride (1-16:0, 2-18:1) [nucleus] <-> diglyceride (1-16:0, 2-18:1) [cytosol] | several | - | - | -
r_3645: diglyceride (1-16:1, 2-18:1) transport, nucleus-cytoplasm | diglyceride (1-16:1, 2-18:1) [nucleus] <-> diglyceride (1-16:1, 2-18:1) [cytosol] | several | - | - | -
r_3646: diglyceride (1-18:0, 2-18:1) transport, nucleus-cytoplasm | diglyceride (1-18:0, 2-18:1) [nucleus] <-> diglyceride (1-18:0, 2-18:1) [cytosol] | several | - | - | -
r_3647: diglyceride (1-18:1, 2-18:1) transport, nucleus-cytoplasm | diglyceride (1-18:1, 2-18:1) [nucleus] <-> diglyceride (1-18:1, 2-18:1) [cytosol] | several | - | - | -
r_4603: ADP-ribose transport | ADP-ribose [cytosol] <-> ADP-ribose [nucleus] | several | - | - | -
r_4610: UDP transport | UDP [cytosol] <-> UDP [nucleus] | several | - | - | -
r_4612: TRX1 disulphide transport | TRX1 disulphide [cytosol] <-> TRX1 disulphide [nucleus] | several | - | - | -
r_4614: (R)-acetoin transport | (R)-acetoin [cytosol] + H+ [cytosol] <-> H+ [nucleus] + (R)-acetoin [nucleus] | several | - | - | -
r_4617: S-adenosyl-L-methionine transport | S-adenosyl-L-methionine [cytosol] <-> S-adenosyl-L-methionine [nucleus] | several | - | - | -